docosahexaenoate metabolites biosynthesis in an organism or community that the file does not name
Subsystem of Mergem of CHO translated to metanetx (mergem v1.1.0) (natJimenez/eukaryo_methods), a genome-scale metabolic model of an organism or community that the file does not name. It holds 31 reactions and 54 genes.

1. phospholipase A2 (MNXR119880)
   a [glycerolipid]-(4Z,7Z,10Z,13Z,16Z,19Z)-docosahexaenoate + H2O -> (4Z,7Z,10Z,13Z,16Z,19Z)-docosahexaenoate + a glycerolipid + H+  (cytosol)
   Genes: gp_EGW__ZERO____FIVE____THREE____ONE____ONE______FOUR____SIX______ONE__ or gp_EGW__ZERO____FIVE____THREE____ONE____SIX______FOUR____SIX______ONE__ or gp_EGW__ZERO____FIVE____THREE____ONE____THREE______FOUR____SIX______ONE__ or gp_EGW__ONE____FOUR____TWO____ONE____FIVE______FOUR____SIX______ONE__ or gp_EGV__NINE____THREE____SIX____SEVEN____NINE______FOUR____SIX______ONE__ or gp_EGW__ONE____FOUR____THREE____NINE____EIGHT______FOUR____SIX______ONE__ or gp_EGW__ZERO____FIVE____THREE____ONE____ZERO______FOUR____SIX______ONE__ or gp_EGV__NINE____SIX____THREE____FOUR____SEVEN______FOUR____SIX______ONE__ or gp_EGW__ONE____ZERO____THREE____ZERO____FIVE______FOUR____SIX______ONE__ or gp_EGW__ONE____FOUR____TWO____THREE____SEVEN______FOUR____SIX______ONE__ or gp_EGV__NINE____SIX____EIGHT____FIVE____TWO______FOUR____SIX______ONE__ or gp_EGW__ONE____ZERO____ZERO____NINE____SIX______FOUR____SIX______ONE__ or gp_EGV__NINE____NINE____FIVE____FIVE____THREE______FOUR____SIX______ONE__ or gp_EGV__NINE____SIX____EIGHT____FIVE____SIX______FOUR____SIX______ONE__ or gp_EGW__ZERO____SEVEN____ONE____ONE____SIX______FOUR____SIX______ONE__ or gp_EGV__NINE____SEVEN____TWO____FOUR____SIX______FOUR____SIX______ONE__ or gp_EGW__ZERO____FIVE____SIX____NINE____THREE______FOUR____SIX______ONE__ or gp_EGV__NINE____SEVEN____TWO____FOUR____SEVEN______FOUR____SIX______ONE__ or gp_EGV__NINE____EIGHT____THREE____THREE____TWO______FOUR____SIX______ONE__ or gp_EGW__ZERO____FIVE____THREE____ONE____TWO______FOUR____SIX______ONE__ or gp_EGV__NINE____SEVEN____TWO____FOUR____EIGHT______FOUR____SIX______ONE__ or gp_EGV__NINE____SIX____EIGHT____FIVE____THREE______FOUR____SIX______ONE__ or gp_EGW__ONE____FIVE____TWO____SIX____SEVEN______FOUR____SIX______ONE__ or gp_EGW__ONE____FOUR____SEVEN____SEVEN____TWO______FOUR____SIX______ONE__ or gp_EGV__NINE____SIX____EIGHT____FIVE____SEVEN______FOUR____SIX______ONE__ or gp_EGV__NINE____SIX____EIGHT____FIVE____EIGHT______FOUR____SIX______ONE__ or gp_EGW__ZERO____FIVE____THREE____ONE____FIVE______FOUR____SIX______ONE__ or gp_EGW__ONE____ZERO____FOUR____FIVE____TWO______FOUR____SIX______ONE__ or gp_EGW__ZERO____ONE____ONE____EIGHT____TWO______FOUR____SIX______ONE__ or gp_EGW__ONE____ZERO____ONE____ZERO____TWO______FOUR____SIX______ONE__ or gp_EGV__NINE____SEVEN____TWO____FIVE____THREE______FOUR____SIX______ONE__ or gp_EGV__NINE____SIX____EIGHT____FIVE____FIVE______FOUR____SIX______ONE__ or gp_EGW__ZERO____FIVE____NINE____EIGHT____SEVEN______FOUR____SIX______ONE__ or gp_EGV__NINE____SEVEN____TWO____FIVE____ZERO______FOUR____SIX______ONE__ or gp_EGW__ZERO____ONE____TWO____TWO____ZERO______FOUR____SIX______ONE__ or gp_EGW__ZERO____FIVE____THREE____ONE____FOUR______FOUR____SIX______ONE__

2. RXN-23505
   (4Z,7Z,10Z,13Z,16Z,19Z)-docosahexaenoate + dioxygen -> (11S)-HpDHA  (cytosol)
   Genes: gp_EGV__NINE____THREE____NINE____TWO____FOUR______FOUR____SIX______ONE__ or gp_EGV__NINE____THREE____NINE____TWO____FIVE______FOUR____SIX______ONE__

3. RXN-23506
   (11S)-HpDHA + 2 glutathione -> 11S-HDoHE + glutathione disulfide + H2O  (cytosol)
   Genes: gp_EGW__ONE____ONE____ONE____SIX____NINE______FOUR____SIX______ONE__ or gp_EGW__ZERO____SEVEN____SIX____ZERO____THREE______FOUR____SIX______ONE__ or gp_EGW__ZERO____SEVEN____SIX____ZERO____FOUR______FOUR____SIX______ONE__ or gp_EGV__NINE____NINE____FOUR____EIGHT____FOUR______FOUR____SIX______ONE__

4. RXN-23023
   (4Z,7Z,10Z,13Z,16Z,19Z)-docosahexaenoate + dioxygen + a reduced two electron carrier + H+ -> (+/-)13-HDHA + H2O + an oxidized electron carrier  (cytosol)

5. RXN-23510
   (4Z,7Z,10Z,13Z,16Z,19Z)-docosahexaenoate + dioxygen + a reduced two electron carrier -> (+/-)10-HDHA + H2O + an oxidized electron carrier  (cytosol)

6. RXN-23511
   (4Z,7Z,10Z,13Z,16Z,19Z)-docosahexaenoate + dioxygen + a reduced two electron carrier -> (+/-)20-HDHA + H2O + an oxidized electron carrier  (cytosol)

7. RXN66-498 (MNXR123767)
   (4Z,7Z,10Z,13Z,16Z,19Z)-docosahexaenoate + dioxygen + a reduced two electron carrier -> 17(R)-HDoHE + H2O + an oxidized electron carrier  (cytosol)

8. (17R)-hydroxydocosahexaenoate 7-lipoxygenase (MNXR123768)
   17(R)-HDoHE + dioxygen -> (7S,17R)-17-hydroxy-7-hydroperoxydocosahexaenoate  (cytosol)
   Genes: gp_EGV__NINE____THREE____EIGHT____ZERO____ONE______FOUR____SIX______ONE__

9. (17R)-hydroxydocosahexaenoate 7-lipoxygenase (MNXR123769)
   (7S,17R)-17-hydroxy-7-hydroperoxydocosahexaenoate -> 7(8)-epoxy-17R-hydroxy-docosahexaenoate + H2O  (cytosol)
   Genes: gp_EGV__NINE____THREE____EIGHT____ZERO____ONE______FOUR____SIX______ONE__

10. RXN66-502 (MNXR123771)
   7(8)-epoxy-17R-hydroxy-docosahexaenoate + H2O -> aspirin triggered resolvin D2  (cytosol)

11. 5-lipoxygenase (RXN-23007)
   (4Z,7Z,10Z,13Z,16Z,19Z)-docosahexaenoate + dioxygen -> (7S)-HpDHA  (cytosol)
   Genes: gp_EGV__NINE____THREE____EIGHT____ZERO____ONE______FOUR____SIX______ONE__

12. phospholipid-hydroperoxide glutathione peroxidase GPX4 (RXN-23504)
   (7S)-HpDHA + 2 glutathione -> 7S-HDoHE + glutathione disulfide + H2O  (cytosol)
   Genes: gp_EGW__ONE____ONE____ONE____SIX____NINE______FOUR____SIX______ONE__ or gp_EGW__ZERO____SEVEN____SIX____ZERO____THREE______FOUR____SIX______ONE__ or gp_EGW__ZERO____SEVEN____SIX____ZERO____FOUR______FOUR____SIX______ONE__ or gp_EGV__NINE____NINE____FOUR____EIGHT____FOUR______FOUR____SIX______ONE__

13. docosahexaenoate (14S)-lipoxygenase (RXN-23009)
   (4Z,7Z,10Z,13Z,16Z,19Z)-docosahexaenoate + dioxygen -> (14S)-HpDHA  (cytosol)
   Genes: gp_EGV__NINE____THREE____NINE____TWO____FOUR______FOUR____SIX______ONE__ or gp_EGV__NINE____THREE____NINE____TWO____FIVE______FOUR____SIX______ONE__

14. phospholipid-hydroperoxide glutathione peroxidase GPX4 (RXN-23021)
   (14S)-HpDHA + 2 glutathione + H+ -> (14S)-HDoHE + H2O + glutathione disulfide  (cytosol)
   Genes: gp_EGW__ONE____ONE____ONE____SIX____NINE______FOUR____SIX______ONE__ or gp_EGW__ZERO____SEVEN____SIX____ZERO____THREE______FOUR____SIX______ONE__ or gp_EGW__ZERO____SEVEN____SIX____ZERO____FOUR______FOUR____SIX______ONE__ or gp_EGV__NINE____NINE____FOUR____EIGHT____FOUR______FOUR____SIX______ONE__

15. (14S)-HpDHE hydrolase (RXN-23010)
   (14S)-HpDHA -> (13S,14S)-epoxy-maresin + H2O  (cytosol)
   Genes: gp_EGV__NINE____THREE____NINE____TWO____FIVE______FOUR____SIX______ONE__ or gp_EGV__NINE____THREE____NINE____TWO____FOUR______FOUR____SIX______ONE__

16. epoxide hydrolase (RXN-23020)
   (13S,14S)-epoxy-maresin + H2O -> maresin 1  (cytosol)
   Genes: gp_EGW__ZERO____TWO____ONE____SEVEN____FIVE______FOUR____SIX______ONE__ or gp_EGW__ZERO____SEVEN____SIX____ZERO____THREE______FOUR____SIX______ONE__ or gp_EGV__NINE____FIVE____FOUR____EIGHT____ONE______FOUR____SIX______ONE__ or gp_EGW__ONE____ONE____ONE____SIX____NINE______FOUR____SIX______ONE__ or gp_EGW__ZERO____SEVEN____SIX____ZERO____FOUR______FOUR____SIX______ONE__ or gp_EGW__ZERO____FOUR____ZERO____EIGHT____EIGHT______FOUR____SIX______ONE__ or gp_EGW__ZERO____FIVE____SEVEN____EIGHT____SEVEN______FOUR____SIX______ONE__ or gp_EGV__NINE____EIGHT____SIX____NINE____NINE______FOUR____SIX______ONE__ or gp_EGW__ZERO____EIGHT____THREE____EIGHT____ONE______FOUR____SIX______ONE__ or gp_EGW__ZERO____SEVEN____NINE____FIVE____SEVEN______FOUR____SIX______ONE__ or gp_EGV__NINE____SIX____EIGHT____FOUR____ZERO______FOUR____SIX______ONE__

17. RXN-23498
   (4Z,7Z,10Z,13Z,16Z,19Z)-docosahexaenoate + a reduced [NADPH-hemoprotein reductase] + dioxygen -> 16(17)-EpDPE + an oxidized [NADPH-hemoprotein reductase] + H2O  (cytosol)

18. 5-lipoxygenase (RXN-23501)
   (4Z,7Z,10Z,13Z,16Z,19Z)-docosahexaenoate + dioxygen -> (4S)-HpDHA  (cytosol)
   Genes: gp_EGV__NINE____THREE____EIGHT____ZERO____ONE______FOUR____SIX______ONE__

19. phospholipid-hydroperoxide glutathione peroxidase GPX4 (RXN-23503)
   (4S)-HpDHA + 2 glutathione -> 4S-HDoHE + glutathione disulfide + H2O  (cytosol)
   Genes: gp_EGW__ZERO____SEVEN____SIX____ZERO____FOUR______FOUR____SIX______ONE__ or gp_EGW__ZERO____SEVEN____SIX____ZERO____THREE______FOUR____SIX______ONE__ or gp_EGW__ONE____ONE____ONE____SIX____NINE______FOUR____SIX______ONE__ or gp_EGV__NINE____NINE____FOUR____EIGHT____FOUR______FOUR____SIX______ONE__

20. RXN66-667 (MNXR193991)
   (4Z,7Z,10Z,13Z,16Z,19Z)-docosahexaenoate + dioxygen + a reduced [NADPH-hemoprotein reductase] -> 19(20)-EpDPE + H2O + an oxidized [NADPH-hemoprotein reductase]  (cytosol)

21. epoxide hydrolase (RXN-23500)
   19(20)-EpDPE + H2O -> 19,20-DiHDPE  (cytosol)
   Genes: gp_EGW__ZERO____SEVEN____SIX____ZERO____THREE______FOUR____SIX______ONE__ or gp_EGW__ZERO____TWO____ONE____SEVEN____FIVE______FOUR____SIX______ONE__ or gp_EGV__NINE____FIVE____FOUR____EIGHT____ONE______FOUR____SIX______ONE__ or gp_EGW__ONE____ONE____ONE____SIX____NINE______FOUR____SIX______ONE__ or gp_EGW__ZERO____SEVEN____SIX____ZERO____FOUR______FOUR____SIX______ONE__ or gp_EGW__ZERO____FIVE____SEVEN____EIGHT____SEVEN______FOUR____SIX______ONE__ or gp_EGW__ZERO____FOUR____ZERO____EIGHT____EIGHT______FOUR____SIX______ONE__ or gp_EGV__NINE____EIGHT____SIX____NINE____NINE______FOUR____SIX______ONE__ or gp_EGW__ZERO____EIGHT____THREE____EIGHT____ONE______FOUR____SIX______ONE__ or gp_EGW__ZERO____SEVEN____NINE____FIVE____SEVEN______FOUR____SIX______ONE__ or gp_EGV__NINE____SIX____EIGHT____FOUR____ZERO______FOUR____SIX______ONE__

22. docosahexaenoate (17S)-lipoxygenase (MNXR123776)
   (4Z,7Z,10Z,13Z,16Z,19Z)-docosahexaenoate + dioxygen -> (17S)-HpDHA  (cytosol)
   Genes: gp_EGV__NINE____THREE____EIGHT____SEVEN____THREE______FOUR____SIX______ONE__ or gp_EGV__NINE____THREE____EIGHT____SEVEN____TWO______FOUR____SIX______ONE__ or gp_EGV__NINE____THREE____NINE____TWO____FOUR______FOUR____SIX______ONE__ or gp_EGV__NINE____NINE____FIVE____FIVE____FOUR______FOUR____SIX______ONE__ or gp_EGV__NINE____THREE____NINE____TWO____FIVE______FOUR____SIX______ONE__

23. (17S)-HpDHA (10S)-lipoxygenase (RXN-23029)
   (17S)-HpDHA + dioxygen -> (10S,17S)-diHpDHA  (cytosol)
   Genes: gp_EGV__NINE____THREE____EIGHT____SEVEN____THREE______FOUR____SIX______ONE__ or gp_EGV__NINE____THREE____EIGHT____SEVEN____TWO______FOUR____SIX______ONE__ or gp_EGV__NINE____THREE____NINE____TWO____FOUR______FOUR____SIX______ONE__ or gp_EGV__NINE____NINE____FIVE____FIVE____FOUR______FOUR____SIX______ONE__ or gp_EGV__NINE____THREE____NINE____TWO____FIVE______FOUR____SIX______ONE__

24. phospholipid-hydroperoxide glutathione peroxidase GPX4 (RXN-23030)
   (10S,17S)-diHpDHA + 4 glutathione -> protectin DX + 2 glutathione disulfide + 2 H2O  (cytosol)
   Genes: gp_EGV__NINE____NINE____FOUR____EIGHT____FOUR______FOUR____SIX______ONE__ or gp_EGW__ONE____ONE____ONE____SIX____NINE______FOUR____SIX______ONE__ or gp_EGW__ZERO____SEVEN____SIX____ZERO____THREE______FOUR____SIX______ONE__ or gp_EGW__ZERO____SEVEN____SIX____ZERO____FOUR______FOUR____SIX______ONE__

25. arachidonate 15-lipoxygenase (RXN-23005)
   (17S)-HpDHA -> (16S,17S)-epoxy-protectin + H2O  (cytosol)
   Genes: gp_EGV__NINE____THREE____EIGHT____SEVEN____THREE______FOUR____SIX______ONE__ or gp_EGV__NINE____THREE____EIGHT____SEVEN____TWO______FOUR____SIX______ONE__ or gp_EGV__NINE____THREE____NINE____TWO____FOUR______FOUR____SIX______ONE__ or gp_EGV__NINE____NINE____FIVE____FIVE____FOUR______FOUR____SIX______ONE__ or gp_EGV__NINE____THREE____NINE____TWO____FIVE______FOUR____SIX______ONE__

26. RXN-23024
   (16S,17S)-epoxy-protectin + H2O -> protectin D1  (cytosol)

27. phospholipid-hydroperoxide glutathione peroxidase GPX4 (MNXR119943)
   (17S)-HpDHA + 2 glutathione -> 17(S)-HDoHE + glutathione disulfide + H2O  (cytosol)
   Genes: gp_EGW__ZERO____SEVEN____SIX____ZERO____FOUR______FOUR____SIX______ONE__ or gp_EGW__ZERO____SEVEN____SIX____ZERO____THREE______FOUR____SIX______ONE__ or gp_EGW__ONE____ONE____ONE____SIX____NINE______FOUR____SIX______ONE__ or gp_EGV__NINE____NINE____FOUR____EIGHT____FOUR______FOUR____SIX______ONE__

28. (17S)-hydroxydocosahexaenoate 7-lipoxygenase (MNXR123777)
   17(S)-HDoHE + dioxygen -> (7S,17S)-17-hydroxy-7-hydroperoxydocosahexaenoate  (cytosol)
   Genes: gp_EGV__NINE____THREE____EIGHT____ZERO____ONE______FOUR____SIX______ONE__

29. (17S)-hydroxydocosahexaenoate 7-lipoxygenase (MNXR123780)
   (7S,17S)-17-hydroxy-7-hydroperoxydocosahexaenoate -> (7S,8S)-epoxy-resolvin + H2O  (cytosol)
   Genes: gp_EGV__NINE____THREE____EIGHT____ZERO____ONE______FOUR____SIX______ONE__

30. RXN66-515 (MNXR123781)
   (7S,8S)-epoxy-resolvin + H2O -> resolvin D1  (cytosol)

31. RXN66-516 (MNXR123782)
   (7S,8S)-epoxy-resolvin + H2O -> resolvin D2  (cytosol)

Genes: gp_EGW__ZERO____SEVEN____SIX____ZERO____THREE______FOUR____SIX______ONE__, gp_EGW__ZERO____TWO____ONE____SEVEN____FIVE______FOUR____SIX______ONE__, gp_EGV__NINE____FIVE____FOUR____EIGHT____ONE______FOUR____SIX______ONE__, gp_EGW__ONE____ONE____ONE____SIX____NINE______FOUR____SIX______ONE__, gp_EGW__ZERO____SEVEN____SIX____ZERO____FOUR______FOUR____SIX______ONE__, gp_EGW__ZERO____FIVE____SEVEN____EIGHT____SEVEN______FOUR____SIX______ONE__, gp_EGW__ZERO____FOUR____ZERO____EIGHT____EIGHT______FOUR____SIX______ONE__, gp_EGV__NINE____EIGHT____SIX____NINE____NINE______FOUR____SIX______ONE__, gp_EGW__ZERO____EIGHT____THREE____EIGHT____ONE______FOUR____SIX______ONE__, gp_EGW__ZERO____SEVEN____NINE____FIVE____SEVEN______FOUR____SIX______ONE__, gp_EGV__NINE____SIX____EIGHT____FOUR____ZERO______FOUR____SIX______ONE__, gp_EGV__NINE____THREE____NINE____TWO____FOUR______FOUR____SIX______ONE__, gp_EGV__NINE____THREE____NINE____TWO____FIVE______FOUR____SIX______ONE__, gp_EGW__ZERO____FIVE____THREE____ONE____ONE______FOUR____SIX______ONE__, gp_EGW__ZERO____FIVE____THREE____ONE____SIX______FOUR____SIX______ONE__, gp_EGW__ZERO____FIVE____THREE____ONE____THREE______FOUR____SIX______ONE__, gp_EGW__ONE____FOUR____TWO____ONE____FIVE______FOUR____SIX______ONE__, gp_EGV__NINE____THREE____SIX____SEVEN____NINE______FOUR____SIX______ONE__, gp_EGW__ONE____FOUR____THREE____NINE____EIGHT______FOUR____SIX______ONE__, gp_EGW__ZERO____FIVE____THREE____ONE____ZERO______FOUR____SIX______ONE__, gp_EGV__NINE____SIX____THREE____FOUR____SEVEN______FOUR____SIX______ONE__, gp_EGW__ONE____ZERO____THREE____ZERO____FIVE______FOUR____SIX______ONE__, gp_EGW__ONE____FOUR____TWO____THREE____SEVEN______FOUR____SIX______ONE__, gp_EGV__NINE____SIX____EIGHT____FIVE____TWO______FOUR____SIX______ONE__, gp_EGW__ONE____ZERO____ZERO____NINE____SIX______FOUR____SIX______ONE__, gp_EGV__NINE____NINE____FIVE____FIVE____THREE______FOUR____SIX______ONE__, gp_EGV__NINE____SIX____EIGHT____FIVE____SIX______FOUR____SIX______ONE__, gp_EGW__ZERO____SEVEN____ONE____ONE____SIX______FOUR____SIX______ONE__, gp_EGV__NINE____SEVEN____TWO____FOUR____SIX______FOUR____SIX______ONE__, gp_EGW__ZERO____FIVE____SIX____NINE____THREE______FOUR____SIX______ONE__, gp_EGV__NINE____SEVEN____TWO____FOUR____SEVEN______FOUR____SIX______ONE__, gp_EGV__NINE____EIGHT____THREE____THREE____TWO______FOUR____SIX______ONE__, gp_EGW__ZERO____FIVE____THREE____ONE____TWO______FOUR____SIX______ONE__, gp_EGV__NINE____SEVEN____TWO____FOUR____EIGHT______FOUR____SIX______ONE__, gp_EGV__NINE____SIX____EIGHT____FIVE____THREE______FOUR____SIX______ONE__, gp_EGW__ONE____FIVE____TWO____SIX____SEVEN______FOUR____SIX______ONE__, gp_EGW__ONE____FOUR____SEVEN____SEVEN____TWO______FOUR____SIX______ONE__, gp_EGV__NINE____SIX____EIGHT____FIVE____SEVEN______FOUR____SIX______ONE__, gp_EGV__NINE____SIX____EIGHT____FIVE____EIGHT______FOUR____SIX______ONE__, gp_EGW__ZERO____FIVE____THREE____ONE____FIVE______FOUR____SIX______ONE__, gp_EGW__ONE____ZERO____FOUR____FIVE____TWO______FOUR____SIX______ONE__, gp_EGW__ZERO____ONE____ONE____EIGHT____TWO______FOUR____SIX______ONE__, gp_EGW__ONE____ZERO____ONE____ZERO____TWO______FOUR____SIX______ONE__, gp_EGV__NINE____SEVEN____TWO____FIVE____THREE______FOUR____SIX______ONE__, gp_EGV__NINE____SIX____EIGHT____FIVE____FIVE______FOUR____SIX______ONE__, gp_EGW__ZERO____FIVE____NINE____EIGHT____SEVEN______FOUR____SIX______ONE__, gp_EGV__NINE____SEVEN____TWO____FIVE____ZERO______FOUR____SIX______ONE__, gp_EGW__ZERO____ONE____TWO____TWO____ZERO______FOUR____SIX______ONE__, gp_EGW__ZERO____FIVE____THREE____ONE____FOUR______FOUR____SIX______ONE__, gp_EGV__NINE____THREE____EIGHT____SEVEN____THREE______FOUR____SIX______ONE__, gp_EGV__NINE____THREE____EIGHT____SEVEN____TWO______FOUR____SIX______ONE__, gp_EGV__NINE____NINE____FIVE____FIVE____FOUR______FOUR____SIX______ONE__, gp_EGV__NINE____NINE____FOUR____EIGHT____FOUR______FOUR____SIX______ONE__, gp_EGV__NINE____THREE____EIGHT____ZERO____ONE______FOUR____SIX______ONE__